Inositol phosphate metabolism - Nostoc sp. UHCC 0302
KEGG pathway nosz00562
Organism: Nostoc sp. UHCC 0302 (Prokaryotes > Bacteria > Cyanobacteriota > Nostoc)
The steps and any description are KEGG's general ones. This genome's genes are matched to them by orthology.
Only part of this genome's gene assignments is listed here.
Class: Metabolism > Carbohydrate metabolism

Reactions
Glycerone phosphate => D-Glyceraldehyde 3-phosphate. D-Glyceraldehyde 3-phosphate <=> Glycerone phosphate (R01015, EC 5.3.1.1). Catalysed by triosephosphate isomerase (TIM): tpiA (WKK05_19720).
myo-Inositol => D-Glucuronate. myo-Inositol + Oxygen <=> D-Glucuronate + H2O (R01184, EC 1.13.99.1). Catalysed by inositol oxygenase: WKK05_01910.
